AGORA2 Campylobacter jejuni subsp jejuni 86605: Exchange/demand reaction
Organism: Campylobacter jejuni subsp jejuni 86605
131 reactions and 106 genes.

reaction | equation | compartment | EC | gene rule | PMID
DM_atp_c_: Demand for ATP, Cytosolic | ATP + Water => ADP + proton + hydrogenphosphate | cytosol | - | - | -
dreplication: DNA replication | => DNA replication | cytosol | - | CJE13_RS02295 and CJE13_RS03935 and unknown genes and CJE13_RS07165 and WP_002872286.1 and (CJE13_RS02250 or WP_002865738.1) and unknown genes and CJE13_RS06285 and (WP_002874207.1 or CJE13_RS07160) and unknown genes and (CJE13_RS07400 or WP_002874307.1) and unknown gene and CJE13_RS07760 and (CJE13_RS07010 or WP_002871770.1) and (CJE13_RS07170 or WP_002858822.1) and unknown genes and (WP_002871885.1 or CJE13_RS02580) | -
pbiosynthesis: Protein biosynthesis | => Protein biosynthesis | cytosol | - | CJE13_RS07315 and CJE13_RS05715 and CJE13_RS07310 and (CJE13_RS01890 or WP_002851657.1) and CJE13_RS02720 and CJE13_RS04640 and CJE13_RS01345 and CJE13_RS07385 and CJE13_RS06470 and CJE13_RS05280 and CJE13_RS07355 and CJE13_RS01335 and CJE13_RS01075 and CJE13_RS01305 and CJE13_RS04485 and CJE13_RS00395 and CJE13_RS03465 and CJE13_RS02195 and CJE13_RS03695 and CJE13_RS00725 and CJE13_RS02205 and CJE13_RS07305 and CJE13_RS05055 and CJE13_RS07375 and unknown gene and CJE13_RS00415 and CJE13_RS00920 and CJE13_RS07370 and CJE13_RS08310 and CJE13_RS01870 and CJE13_RS01330 and CJE13_RS06655 and CJE13_RS00720 and CJE13_RS07335 and CJE13_RS04220 and CJE13_RS01220 and unknown gene and CJE13_RS00445 and CJE13_RS04295 and CJE13_RS07295 and CJE13_RS07380 and CJE13_RS07360 and CJE13_RS07300 and CJE13_RS05285 and CJE13_RS03615 and CJE13_RS07340 and CJE13_RS06380 and CJE13_RS07870 and unknown gene and CJE13_RS03620 and CJE13_RS01875 and CJE13_RS07835 and CJE13_RS02715 and CJE13_RS03690 and CJE13_RS01750 and CJE13_RS03590 and CJE13_RS07330 and CJE13_RS02245 and CJE13_RS04065 and CJE13_RS02065 and CJE13_RS01430 and CJE13_RS02255 and CJE13_RS03765 and CJE13_RS07325 and CJE13_RS07365 and CJE13_RS08325 and CJE13_RS07350 and CJE13_RS01355 and CJE13_RS08055 and CJE13_RS07345 and CJE13_RS01340 and CJE13_RS07290 and (WP_002851521.1 or CJE13_RS05405) and CJE13_RS01310 and CJE13_RS05555 and CJE13_RS07320 and CJE13_RS03625 | -
rtranscription: RNA transcription | => RNA transcription | cytosol | - | CJE13_RS03630 and CJE13_RS06365 and CJE13_RS03635 and CJE13_RS01350 and (WP_002853349.1 or CJE13_RS04060) and CJE13_RS00400 and CJE13_RS03515 and unknown genes and CJE13_RS02595 and (CJE13_RS06875 or WP_002852997.1) and unknown gene and CJE13_RS02860 | -
Boundary reactions, cytosol, leaves the system: 4-Hydroxy-benzyl alcohol; 5-deoxyribose; 5-Methylthio-D-ribose; S-Adenosyl-4-methylthio-2-oxobutanoate; Sodium; Biotin; 5-Deoxyadenosine; L-homocysteine; KDO(2)-lipid IV(A) with laurate; [ThiS protein].
Boundary reactions, cytosol, both ways: 4,5-dihydroxy-2,3-pentanedione; Produced biomass; Sulfur; Thiocarboxy-[ThiS protein].
Boundary reactions, extracellular space, both ways: 2-Demethylmenaquinone 8; 7-Aminoclonazepam; chenodeoxycholate; Acetate; Acetaldehyde; Adenine; 2-Oxoglutarate; L-alanyl-L-aspartate; L-alanyl-L-glutamine; L-alanyl-L-glutamate; L-alanylglycine; L-alanyl-L-histidine; L-alanyl-L-leucine; L-alanyl-L-threonine; 7-Amino Nitrozepam; L-asparagine; arsenite; arsenate; L-aspartate; benzoate; Benzamide; calcium(2+); Cadmium; L-cysteinylglycine; Chloramphenicol; Cholate; Citrate; Chloride; Carbon dioxide; Co2+; Cu2+; L-cysteine; Clonazepam; deoxycholic acid; laurate; glycochenodeoxycholate; Dimethyl sulfide; Dimethyl sulfoxide; Fe2+; Fe3+; Ferrichrome; Fumarate; D-Galactose; glycolaldehyde; glycocholate; D-glucose; L-glutamate; Glycine; Glycyl-L-asparagine; Glycyl-L-aspartate; Gly-Cys; Glycyl-L-glutamine; Glycyl-L-glutamate; Glycylleucine; Glycyl-L-methionine; Glycylphenylalanine; Glycylproline; Glycyl-L-tyrosine; proton; Water; Hg2+; L-isoleucine; potassium; D-lactate; L-lactate; L-leucine; L-lysine; L-malate; methanol; D-Methionine; L-methionine; L-methionyl-L-alanine; L-methionine-R-sulfoxide; L-Methionine Sulfoxide; magnesium; Mn2+; Menaquinone 8; Sodium; Nicotinate; Nicotinamide; Nitrosochloramphenicol; Ammonium; NMN; Nitrite; Nitrate; Nitrazepam, Benzalin, Neozepam; O2; oxalate(2-); Lead; p-Cresol; Protoheme; hydrogenphosphate; Pimelate; (R)-Pantothenate; Diphosphate; L-proline; Pyruvate; Riboflavin; L-serine; sulfate; Spermidine; Succinate; Taurine; taurocholate; taurochenodeoxycholate; Taurodeoxycholic acid; Thiamin; Thymidine; trimethylamine; Trimethylamine N-oxide; tetradecanoate (n-C14:0); L-valine; Zinc.